One subsystem of SRR9205702.asm1 (Gibbons-Lab/2021_microbiome_course_data), a genome-scale metabolic model of an organism or community that the file does not name: 3 reactions and 2 genes.
The model file names no subsystems; reactions are grouped by the subsystem or pathway that their identifiers have in BiGG, VMH, KEGG or MetaCyc, so a group may be only a fragment of its pathway.

1. Acetolactate synthase (step 2)
   2-(alpha-Hydroxyethyl)thiamine diphosphate + Pyruvate → (S)-2-Acetolactate + Thiamine diphosphate  (cytosol)
   Genes: k141_23_33

2. Ketol-acid reductoisomerase
   (S)-2-Aceto-2-hydroxybutanoate → (R)-3-Hydroxy-3-methyl-2-oxopentanoate  (cytosol)
   Genes: k141_23_35

3. Ketol-acid reductoisomerase, (R)-2,3-Dihydroxy-3-methylpentanoate forming
   (R)-3-Hydroxy-3-methyl-2-oxopentanoate + H+ + NADPH → (R)-2,3-Dihydroxy-3-methylpentanoate + NADP+  (cytosol)
   Genes: k141_23_35

Genes: k141_23_33, k141_23_35

Subsystem: Amino acid metabolism: Valine, Leucine and Isoleucine biosynthesis